AGORA2 Salmonella enterica subsp enterica serovar Enteritidis str CDC 2010K 1594: genome-scale metabolic model of Salmonella enterica subsp enterica serovar Enteritidis str CDC 2010K 1594 (version 2.01)
AGORA2 reconstructs the metabolism of human-associated microbes: drafts from KBase/ModelSEED refined with the DEMETER pipeline (Heinken et al. 2023, PMID 36658342).

The model has 1882 reactions, 1537 metabolites and 944 genes. Metabolites by compartment: cytosol 1161, extracellular space 188, periplasm 188.

Subsystems (reactions, genes):
- Transport, periplasmatic: 406, 0
- Exchange/demand reaction: 206, 102
- Glycerophospholipid metabolism: 189, 26
- Fatty acid synthesis: 127, 8
- Nucleotide interconversion: 75, 42
- Vitamin B12 metabolism: 36, 28
- Glycolysis/gluconeogenesis: 35, 36
- Cell wall biosynthesis: 35, 23
- Arginine and proline metabolism: 33, 32
- Valine, leucine, and isoleucine metabolism: 31, 33
- Reactions with no subsystem: 31, 17
- Lipopolysaccharide biosynthesis: 30, 24
- Pentose phosphate pathway: 28, 30
- Ubiquinone and other terpenoid-quinone biosynthesis: 24, 18
- Pyruvate metabolism: 24, 33
- Folate metabolism: 23, 18
- Pyrimidine synthesis: 23, 17
- Citric acid cycle: 22, 33
- Methionine and cysteine metabolism: 20, 22
- Starch and sucrose metabolism: 20, 13
- Fructose and mannose metabolism: 19, 20
- Peptide metabolism: 18, 7
- Glycine, serine, alanine, and threonine metabolism: 18, 24
- NAD metabolism: 18, 17
- Biotin metabolism: 17, 9
- Histidine metabolism: 17, 15
- Pentose and glucuronate interconversions: 16, 18
- Aminosugar metabolism: 16, 16
- Lysine metabolism: 15, 12
- Terpenoid backbone biosynthesis: 15, 9
- Tyrosine metabolism: 14, 17
- Vitamin B6 metabolism: 13, 13
- Purine catabolism: 13, 12
- Purine synthesis: 13, 12
- Thiamine metabolism: 13, 14
- Vitamin B2 metabolism: 13, 13
- CoA synthesis: 12, 11
- Pyrimidine catabolism: 12, 8
- Propanoate metabolism: 11, 17
- Drug metabolism: 11, 2
- Phenylalanine metabolism: 11, 21
- Glyoxylate and dicarboxylate metabolism: 11, 20
- Butanoate metabolism: 10, 10
- Fatty acid oxidation: 10, 7
- Alanine and aspartate metabolism: 10, 17
- Glutamate metabolism: 9, 13
- Tryptophan metabolism: 9, 12
- Heme synthesis: 9, 8
- Galactose metabolism: 9, 10
- Glutathione metabolism: 8, 12
- Urea cycle: 7, 10
- Ascorbate and aldarate metabolism: 6, 4
- Sulfur metabolism: 6, 8
- Unassigned: 6, 12
- Others: 5, 6
- Beta-alanine metabolism: 4, 3
- Nucleotide salvage pathway: 4, 4
- Cholesterol metabolism: 4, 3
- Tetrahydrobiopterin metabolism: 3, 2
- Plant polysaccharide degradation: 3, 1
- Inositol phosphate metabolism: 3, 1
- Nitrogen metabolism: 3, 2
- ROS detoxification: 3, 7
- Biosynthesis of siderophore group nonribosomal peptides: 2, 2
- Nucleotide sugar metabolism: 2, 5
- tRNA Charging: 2, 2
- Carbon fixation pathways in prokaryotes: 1, 2
- Phosphonate and phosphinate metabolism: 1, 1
- Aminobenzoate degradation: 1, 2
- Transport, extracellular: 1, 0
- Miscellaneous: 1, 2
- Squalene and cholesterol synthesis: 1, 1
- Aminophosphonate metabolism: 1, 1
- Oxidative phosphorylation: 1, 1
- Lipoate metabolism: 1, 2
- Selenoamino acid metabolism: 1, 1
- Naphthalene degradation: 1, 1